1263018.0 (lanl/friendlyNets): Alanine, aspartate and glutamate metabolism
Organism: Firmicutes bacterium CAG:321
5 reactions and 3 genes.
The model file names no subsystems; reactions are grouped by the subsystem or pathway that their identifiers have in BiGG, VMH, KEGG or MetaCyc, so a group may be only a fragment of its pathway.

- NH3 + Fumarate => L-Aspartate in the cytosol. L-Aspartate ammonia-lyase (EC 3.5.1.38, 4.3.1.1), no gene assigned.
- L-Glutamine + H2O + ATP + L-Aspartate => L-Glutamate + L-Asparagine + PPi + AMP + 2 H+ in the cytosol. L-aspartate:L-glutamine amido-ligase (AMP-forming) (EC 6.3.5.4), encoded by CDE39431.1.
- D-fructose-6-phosphate + L-Glutamine <=> D-Glucosamine phosphate + L-Glutamate in the cytosol. L-glutamine:D-fructose-6-phosphate isomerase (deaminating) (EC 2.6.1.16), encoded by CDE39655.1.
- H2O + NADP + L-Glutamate <=> 2-Oxoglutarate + NADPH + NH3 + H+ in the cytosol. L-Glutamate:NADP+ oxidoreductase (deaminating) (EC 1.4.1.3, 1.4.1.4), encoded by CDE39297.1.
- NADP + 2 L-Glutamate <=> NADPH + 2-Oxoglutarate + L-Glutamine + H+ in the cytosol. L-Glutamate:NADP+ oxidoreductase (transaminating) (EC 1.4.1.13), encoded by CDE39297.1.